One subsystem of SRR9220028.asm1 (Gibbons-Lab/2021_microbiome_course_data), a genome-scale metabolic model of an organism or community that the file does not name: 17 reactions and 13 genes.
The model file names no subsystems; reactions are grouped by the subsystem or pathway that their identifiers have in BiGG, VMH, KEGG or MetaCyc, so a group may be only a fragment of its pathway.

reaction | equation | compartment | EC | gene rule | PMID
3-sulfino-alanine transaminase (irreversible) | 3-Sulfino-L-alanine + 2-Oxoglutarate + H+ ⇌ 3-Sulfinopyruvate + L-Glutamate | cytosol | 2.6.1.1 | k141_38_51 | -
Alanyl aminopeptidase (cys-gly) | Cys Gly + H2O → L-Cysteine + Glycine | cytosol | 3.4.11.1, 3.4.11.2, 3.4.11.23, 3.4.13.-, 3.4.13.18 | k141_40_76 or k141_8_43 or k141_8_90 | -
Cysteine Desulfhydrase | L-Cysteine + H2O → Hydrogen sulfide + Ammonium + Pyruvate | cytosol | 4.4.1.1, 4.4.1.28, 4.4.1.8 | k141_16_3 or k141_40_179 | -
Cysteine synthase | O-Acetyl-L-serine + Hydrogen sulfide → Acetate + L-Cysteine + H+ | cytosol | 2.5.1.47, 2.5.1.65 | k141_16_4 or k141_26_149 | -
Cysteine desulfurase | L-Cysteine ⇌ L-Alanine + Sulfur | cytosol | - | k141_40_76 | -
Cysteine transaminase | 2-Oxoglutarate + L-Cysteine → L-Glutamate + Mercaptopyruvate | cytosol | 2.6.1.1, 2.6.1.3 | k141_38_51 | -
Cysteine synthase | O-Acetyl-L-serine + Hydrogen sulfide → Acetate + L-Cysteine + H+ | cytosol | 2.5.1.47, 2.5.1.65 | k141_26_149 | -
ASPA2 | 3-Sulfino-L-alanine + 2-Oxoglutarate + H+ → 3-Sulfinopyruvate + L-Glutamate | cytosol | - | k141_38_51 | -
Sulfate adenyltransferase | ATP + GTP + H2O + Sulfate → Adenosine 5'-phosphosulfate + GDP + Phosphate + Diphosphate | cytosol | 2.7.7.4 | k141_24_58 | -
Adenylyl-sulfate kinase | Adenosine 5'-phosphosulfate + ATP → ADP + H+ + 3'-Phosphoadenylyl sulfate | cytosol | 2.7.1.25 | k141_24_58 | -
Phosphoadenylyl-sulfate reductase (thioredoxin) | 3'-Phosphoadenylyl sulfate + Reduced thioredoxin → 2 H+ + Adenosine 3',5'-bisphosphate + Sulfite + Oxidized thioredoxin | cytosol | 1.8.4.8 | k141_3_99 | -
3',5'-bisphosphate nucleotidase | H2O + Adenosine 3',5'-bisphosphate → AMP + Phosphate | cytosol | 3.1.3.7, 3.1.3.97 | k141_32_8 | -
Sulfite reductase (NADPH2) | 5 H+ + 3 NADPH + Sulfite → 3 H2O + Hydrogen sulfide + 3 NADP+ | cytosol | 1.8.1.2 | k141_11_3 | -
Serine O-acetyltransferase | Acetyl-CoA + L-Serine ⇌ O-Acetyl-L-serine + CoA | cytosol | 2.3.1.30 | k141_21_72 | -
Cysteine synthase  Thiosulfate | O-Acetyl-L-serine + Reduced thioredoxin + Thiosulfate → Acetate + L-Cysteine + H+ + Sulfite + Oxidized thioredoxin | cytosol | 2.5.1.47, 2.5.1.49, 4.2.99.8 | k141_26_149 | -
O-acetyl-L-serine sulfhydrylase | O-Acetyl-L-serine + Thiosulfate → Acetate + S-Sulfo-L-cysteine | cytosol | 2.5.1.47 | k141_16_3 or k141_16_4 or k141_26_149 | -
S-sulfo-L-cysteine sulfite lyase | 2 Reduced glutathione + S-Sulfo-L-cysteine → L-Cysteine + Oxidized glutathione + H+ + Sulfite | cytosol | - | - | -

Subsystem: Cysteine Metabolism